One subsystem of KBase model GCF_000233435.1, a genome-scale metabolic model of Blattabacterium sp. (Mastotermes darwiniensis) str. MADAR: 10 reactions and 8 genes.
The model file names no subsystems; reactions are grouped by the subsystem or pathway that their identifiers have in BiGG, VMH, KEGG or MetaCyc, so a group may be only a fragment of its pathway.

- 2-Oxoglutarate + L-histidinol-phosphate ⇌ L-Glutamate + imidazole acetol-phosphate in the cytosol. 5-Amino-2-oxopentanoate:2-oxoglutarate aminotransferase (EC 2.6.1.9), encoded by MADAR_RS00800.
- ATP + PRPP → PPi + H+ + Phosphoribosyl-ATP in the cytosol. 1-(5-phospho-D-ribosyl)-ATP:diphosphate phospho-alpha-D-ribosyl-transferase (EC 2.4.2.17), encoded by MADAR_RS00790.
- H2O + Phosphoribosyl-ATP → PPi + 2 H+ + Phosphoribosyl-AMP in the cytosol. Phosphoribosyl-ATP pyrophosphohydrolase (EC 3.6.1.31), encoded by MADAR_RS00825.
- H2O + Phosphoribosyl-AMP ⇌ phosphoribosylformiminoaicar-phosphate in the cytosol. 1-(5-phospho-D-ribosyl)-AMP 1,6-hydrolase (EC 3.5.4.19), encoded by MADAR_RS00825.
- H+ + phosphoribosylformiminoaicar-phosphate ⇌ phosphoribulosylformimino-AICAR-phosphate in the cytosol. N-(5'-Phospho-D-ribosylformimino)-5-amino-1- (5''-phospho-D-ribosyl)-4-imidazolecarboxamide ketol-isomerase (EC 5.3.1.16), encoded by MADAR_RS00815.
- L-Glutamine + phosphoribulosylformimino-AICAR-phosphate → L-Glutamate + 2 H+ + D-erythro-imidazol-glycerol-phosphate + AICAR in the cytosol. Imidazole-glycerol-3-phosphate synthase (EC 2.4.2.-, 4.1.3.-, 4.3.2.10), encoded by MADAR_RS00810 and MADAR_RS00820.
- D-erythro-imidazol-glycerol-phosphate → H2O + imidazole acetol-phosphate in the cytosol. D-erythro-1-(Imidazol-4-yl)glycerol 3-phosphate hydro-lyase (EC 4.2.1.19), encoded by MADAR_RS00805.
- H2O + L-histidinol-phosphate → Phosphate + L-Histidinol in the cytosol. L-Histidinol-phosphate phosphohydrolase (EC 3.1.3.15), encoded by MADAR_RS00805.
- NAD + L-Histidinol ⇌ NADH + H+ + L-Histidinal in the cytosol. L-Histidinol:NAD+ oxidoreductase (EC 1.1.1.23), encoded by MADAR_RS00795.
- H2O + NAD + L-Histidinal → NADH + 2 H+ + L-Histidine in the cytosol. L-Histidinal:NAD+ oxidoreductase (EC 1.1.1.23), encoded by MADAR_RS00795.

Subsystem: Histidine metabolism